One subsystem of Staphylococcus_aureus_subsp._aureus_JH1_SEED_model (yw595/SEED), a genome-scale metabolic model of Staphylococcus aureus subsp. aureus JH1: 4 reactions and 3 genes.

reaction | equation | compartment | EC | gene rule | PMID
L-Tyrosine:2-oxoglutarate aminotransferase | 2-Oxoglutarate + L-Tyrosine ⇌ L-Glutamate + p-hydroxyphenylpyruvate | cytosol | 2.6.1.1, 2.6.1.9 | peg.903 and peg.2547 | -
L-Phenylalanine:2-oxoglutarate aminotransferase | 2-Oxoglutarate + L-Phenylalanine ⇌ L-Glutamate + Phenylpyruvate | cytosol | 2.6.1.1, 2.6.1.9 | peg.903 and peg.2547 | -
L-Aspartate:2-oxoglutarate aminotransferase | Oxaloacetate + Pretyrosine ⇌ L-Aspartate + Prephenate | cytosol | 2.6.1.57 | peg.2547 | -
Prephenate:NADP+ oxidoreductase(decarboxylating) | NADP + Prephenate → NADPH + CO2 + p-hydroxyphenylpyruvate | cytosol | 1.3.1.13 | peg.1292 | -

Subsystem: Phenylalanine and Tyrosine Branches from Chorismate